One subsystem of File_S2 (pvilaca/metabolicmodels), a genome-scale metabolic model of Sinorhizobium meliloti 1021: 6 reactions and 6 genes.

- ATP + L-Cysteine + L-Glutamate => ADP + gamma-L-Glutamyl-L-cysteine + H+ + Phosphate in the cytosol. gamma-glutamylcysteine synthetase (EC 6.3.2.2), encoded by SMc00825.
- ATP + gamma-L-Glutamyl-L-cysteine + Glycine => ADP + Reduced glutathione + H+ + Phosphate in the cytosol. glutathione synthetase (EC 6.3.2.3), encoded by (SM_b21586) or (SMc00419).
- L-Alanine + Reduced glutathione => Cys-Gly + 5-L-Glutamyl-L-alanine in the cytosol. g-glutamyltransferase (EC 2.3.2.2), encoded by SM_b20585.
- Cys-Gly + H2O => L-Cysteine + Glycine in the cytosol. alanyl aminopeptidase (cys-gly) (EC 3.4.11.2), encoded by SMc02370.
- 2 Reduced glutathione + Hydrogen peroxide <=> Oxidized glutathione + 2 H2O in the cytosol. glutathione peridoxase (EC 1.8.1.7), encoded by SMc00154.
- Oxidized glutathione + H+ + NADPH => 2 Reduced glutathione + NADP+ in the cytosol. glutathione oxidoreductase (EC 1.8.1.7), encoded by SMc00154.

Subsystem: Glutathione Metabolism